One subsystem of Path2Models BMID000000142803, a genome-scale metabolic model of Candidatus Kinetoplastibacterium desouzaii TCC079E: 1 reaction and 1 gene.
The model assigns no subsystems; reactions are grouped by the KEGG pathway of their KEGG reaction, so a group may be only a fragment of its pathway. Arrows are two-way because the pipeline did not curate directions.

1. Toluene,NADPH:oxogen oxidoreductase (3-hydroxylating), EC 1.14.13.-
   H2O + 3-phenylphenol + NADP(+) <=> H(+) + dioxygen + NADPH + toluene  (intracellular)
   Genes: CDSE_0006

Subsystem: Toluene degradation